One subsystem of blankName (saracardoso/Metabolic_Models), a genome-scale metabolic model of Homo sapiens: 173 reactions and 4 genes.

reaction | equation | compartment | EC | gene rule | PMID
MAR03538 | cholesterol-ester-laur + H2O → cholesterol + H+ + lauric acid | lysosome | 3.1.1.13 | LIPA or CEL | -
MAR03539 | cholesterol-ester-tridec + H2O → cholesterol + H+ + tridecylic acid | lysosome | 3.1.1.13 | LIPA or CEL | -
MAR03540 | cholesterol-ester-myrist + H2O → cholesterol + H+ + myristic acid | lysosome | 3.1.1.13 | LIPA or CEL | -
MAR03541 | cholesterol-ester-9-tetrade + H2O → (9E)-tetradecenoic acid + cholesterol + H+ | lysosome | 3.1.1.13 | LIPA or CEL | -
MAR03542 | cholesterol-ester-7-tetrade + H2O → (7Z)-tetradecenoic acid + cholesterol + H+ | lysosome | 3.1.1.13 | LIPA or CEL | -
MAR03543 | cholesterol-ester-5-tetra + H2O → cholesterol + H+ + physeteric acid | lysosome | 3.1.1.13 | LIPA or CEL | -
MAR03544 | cholesterol-ester-penta + H2O → cholesterol + H+ + pentadecylic acid | lysosome | 3.1.1.13 | LIPA or CEL | -
MAR03545 | cholesterol-ester-palm + H2O → cholesterol + H+ + palmitate | lysosome | 3.1.1.13 | LIPA or CEL | 11230747, 8112342
MAR03546 | cholesterol-ester-7-hexa + H2O → 7-palmitoleic acid + cholesterol + H+ | lysosome | 3.1.1.13 | LIPA or CEL | -
MAR03547 | cholesterol-ester-palmn + H2O → cholesterol + H+ + palmitolate | lysosome | 3.1.1.13 | LIPA or CEL | -
MAR03548 | cholesterol-ester-hepta + H2O → cholesterol + H+ + margaric acid | lysosome | 3.1.1.13 | LIPA or CEL | -
MAR03549 | cholesterol-ester-10-hepta + H2O → (10Z)-heptadecenoic acid + cholesterol + H+ | lysosome | 3.1.1.13 | LIPA or CEL | -
MAR03550 | cholesterol-ester-9-heptade + H2O → 9-heptadecylenic acid + cholesterol + H+ | lysosome | 3.1.1.13 | LIPA or CEL | -
MAR03551 | cholesterol-ester-stea + H2O → cholesterol + H+ + stearate | lysosome | 3.1.1.13 | LIPA or CEL | 11230747, 8112342
MAR03552 | cholesterol-ester-ol + H2O → cholesterol + H+ + oleate | lysosome | 3.1.1.13 | LIPA or CEL | 11230747, 8112342
MAR03553 | cholesterol-ester-13-octade + H2O → (13Z)-octadecenoic acid + cholesterol + H+ | lysosome | 3.1.1.13 | LIPA or CEL | -
MAR03554 | cholesterol-ester-cis-vac + H2O → cholesterol + cis-vaccenic acid + H+ | lysosome | 3.1.1.13 | LIPA or CEL | -
MAR03555 | cholesterol-ester-9-octa + H2O → cholesterol + elaidate + H+ | lysosome | 3.1.1.13 | LIPA or CEL | -
MAR03556 | cholesterol-ester-7-octade + H2O → (7Z)-octadecenoic acid + cholesterol + H+ | lysosome | 3.1.1.13 | LIPA or CEL | -
MAR03557 | cholesterol-ester-6,9-octa + H2O → (6Z,9Z)-octadecadienoic acid + cholesterol + H+ | lysosome | 3.1.1.13 | LIPA or CEL | -
MAR03558 | cholesterol-ester-nanode + H2O → cholesterol + H+ + nonadecylic acid | lysosome | 3.1.1.13 | LIPA or CEL | -
MAR03559 | cholesterol-ester-eico + H2O → cholesterol + eicosanoate + H+ | lysosome | 3.1.1.13 | LIPA or CEL | -
MAR03560 | cholesterol-ester-13-eicose + H2O → (13Z)-eicosenoic acid + cholesterol + H+ | lysosome | 3.1.1.13 | LIPA or CEL | -
MAR03561 | cholesterol-ester-11-eico + H2O → cholesterol + cis-gondoic acid + H+ | lysosome | 3.1.1.13 | LIPA or CEL | -
MAR03562 | cholesterol-ester-9-eicose + H2O → 9-eicosenoic acid + cholesterol + H+ | lysosome | 3.1.1.13 | LIPA or CEL | -
MAR03563 | cholesterol-ester-8,11-eico + H2O → 8,11-eicosadienoic acid + cholesterol + H+ | lysosome | 3.1.1.13 | LIPA or CEL | -
MAR03564 | cholesterol-ester-5,8,11-eico + H2O → cholesterol + H+ + mead acid | lysosome | 3.1.1.13 | LIPA or CEL | -
MAR03565 | cholesterol-ester-heneico + H2O → cholesterol + H+ + henicosanoic acid | lysosome | 3.1.1.13 | LIPA or CEL | -
MAR03566 | cholesterol-ester-docosa + H2O → behenic acid + cholesterol + H+ | lysosome | 3.1.1.13 | LIPA or CEL | -
MAR03567 | cholesterol-ester-13-docose + H2O → cholesterol + cis-erucic acid + H+ | lysosome | 3.1.1.13 | LIPA or CEL | -
MAR03568 | cholesterol-ester-11-docose + H2O → cholesterol + cis-cetoleic acid + H+ | lysosome | 3.1.1.13 | LIPA or CEL | -
MAR03569 | cholesterol-ester-trico + H2O → cholesterol + H+ + tricosanoic acid | lysosome | 3.1.1.13 | LIPA or CEL | -
MAR03570 | cholesterol-ester-tetraco + H2O → cholesterol + H+ + lignocerate | lysosome | 3.1.1.13 | LIPA or CEL | -
MAR03571 | cholesterol-ester-15-tetra + H2O → cholesterol + H+ + nervonic acid | lysosome | 3.1.1.13 | LIPA or CEL | -
MAR03572 | cholesterol-ester-hexacosa + H2O → cerotic acid + cholesterol + H+ | lysosome | 3.1.1.13 | LIPA or CEL | -
MAR03573 | cholesterol-ester-hexecose + H2O → cholesterol + H+ + ximenic acid | lysosome | 3.1.1.13 | LIPA or CEL | -
MAR03574 | cholesterol-ester-linolen + H2O → cholesterol + H+ + linolenate | lysosome | 3.1.1.13 | LIPA or CEL | -
MAR03575 | cholesterol-ester-6,9,12,15-octa + H2O → cholesterol + H+ + stearidonic acid | lysosome | 3.1.1.13 | LIPA or CEL | -
MAR03576 | cholesterol-ester-8,11,14,17-eico + H2O → cholesterol + H+ + omega-3-arachidonic acid | lysosome | 3.1.1.13 | LIPA or CEL | -
MAR03577 | cholesterol-ester-5,8,11,14,17-eico + H2O → cholesterol + EPA + H+ | lysosome | 3.1.1.13 | LIPA or CEL | -
MAR03578 | cholesterol-ester-7,10,13,16,19-docosa + H2O → cholesterol + DPA + H+ | lysosome | 3.1.1.13 | LIPA or CEL | -
MAR03579 | cholesterol-ester-9,12,15,18,21-tetra + H2O → (9Z,12Z,15Z,18Z,21Z)-TPA + cholesterol + H+ | lysosome | 3.1.1.13 | LIPA or CEL | -
MAR03580 | cholesterol-ester-6,9,12,15,18,21-tetra + H2O → (6Z,9Z,12Z,15Z,18Z,21Z)-THA + cholesterol + H+ | lysosome | 3.1.1.13 | LIPA or CEL | -
MAR03581 | cholesterol-ester-4,7,10,13,16,19-doco + H2O → cholesterol + DHA + H+ | lysosome | 3.1.1.13 | LIPA or CEL | -
MAR03582 | cholesterol-ester-11,14,17-eico + H2O → (11Z,14Z,17Z)-eicosatrienoic acid + cholesterol + H+ | lysosome | 3.1.1.13 | LIPA or CEL | -
MAR03583 | cholesterol-ester-13,16,19-doco + H2O → 13,16,19-docosatrienoic acid + cholesterol + H+ | lysosome | 3.1.1.13 | LIPA or CEL | -
MAR03584 | cholesterol-ester-10,13,16,19-docosa + H2O → 10,13,16,19-docosatetraenoic acid + cholesterol + H+ | lysosome | 3.1.1.13 | LIPA or CEL | -
MAR03585 | cholesterol-ester-12,15,18,21-tetracosa + H2O → 12,15,18,21-tetracosatetraenoic acid + cholesterol + H+ | lysosome | 3.1.1.13 | LIPA or CEL | -
MAR03586 | cholesterol-ester-lin + H2O → cholesterol + H+ + linoleate | lysosome | 3.1.1.13 | LIPA or CEL | 11230747, 8112342
MAR03587 | cholesterol-ester-gamma-lin + H2O → cholesterol + gamma-linolenate + H+ | lysosome | 3.1.1.13 | LIPA or CEL | -
MAR03588 | cholesterol-ester-dihomo-gamma + H2O → cholesterol + dihomo-gamma-linolenate + H+ | lysosome | 3.1.1.13 | LIPA or CEL | -
MAR03589 | cholesterol-ester-arach + H2O → arachidonate + cholesterol + H+ | lysosome | 3.1.1.13 | LIPA or CEL | 11230747, 8112342
MAR03590 | cholesterol-ester-7,10,13,16-docosa + H2O → adrenic acid + cholesterol + H+ | lysosome | 3.1.1.13 | LIPA or CEL | -
MAR03591 | cholesterol-ester-9,12,15,18-tetraco + H2O → (9Z,12Z,15Z,18Z)-TTA + cholesterol + H+ | lysosome | 3.1.1.13 | LIPA or CEL | -
MAR03592 | cholesterol-ester-6,9,12,15,18-tetraco + H2O → (6Z,9Z,12Z,15Z,18Z)-TPA + cholesterol + H+ | lysosome | 3.1.1.13 | LIPA or CEL | -
MAR03593 | cholesterol-ester-4,7,10,13,16-docosa + H2O → (4Z,7Z,10Z,13Z,16Z)-DPA + cholesterol + H+ | lysosome | 3.1.1.13 | LIPA or CEL | -
MAR03594 | cholesterol-ester-11,14-eicosa + H2O → (11Z,14Z)-eicosadienoic acid + cholesterol + H+ | lysosome | 3.1.1.13 | LIPA or CEL | -
MAR03595 | cholesterol-ester-13,16-docosa + H2O → (13Z,16Z)-docosadienoic acid + cholesterol + H+ | lysosome | 3.1.1.13 | LIPA or CEL | -
MAR03596 | cholesterol-ester-10,13,16-docosa + H2O → 10,13,16-docosatriynoic acid + cholesterol + H+ | lysosome | 3.1.1.13 | LIPA or CEL | -
MAR03625 | cholesterol + lauroyl-CoA → cholesterol-ester-laur + CoA | endoplasmic reticulum | 2.3.1.26 | SOAT1 or SOAT2 | -
MAR03684 | cholesterol-ester-laur + H2O → cholesterol + H+ + lauric acid | endoplasmic reticulum | 3.1.1.13 | LIPA or CEL | -
MAR03626 | cholesterol + tridecanoyl-CoA → cholesterol-ester-tridec + CoA | endoplasmic reticulum | 2.3.1.26 | SOAT1 or SOAT2 | -
MAR03685 | cholesterol-ester-tridec + H2O → cholesterol + H+ + tridecylic acid | endoplasmic reticulum | 3.1.1.13 | LIPA or CEL | -
MAR03627 | cholesterol + myristoyl-CoA → cholesterol-ester-myrist + CoA | endoplasmic reticulum | 2.3.1.26 | SOAT1 or SOAT2 | -
MAR03686 | cholesterol-ester-myrist + H2O → cholesterol + H+ + myristic acid | endoplasmic reticulum | 3.1.1.13 | LIPA or CEL | -
MAR03628 | (9E)-tetradecenoyl-CoA + cholesterol → cholesterol-ester-9-tetrade + CoA | endoplasmic reticulum | 2.3.1.26 | SOAT1 or SOAT2 | -
MAR03687 | cholesterol-ester-9-tetrade + H2O → (9E)-tetradecenoic acid + cholesterol + H+ | endoplasmic reticulum | 3.1.1.13 | LIPA or CEL | -
MAR03629 | (7Z)-tetradecenoyl-CoA + cholesterol → cholesterol-ester-7-tetrade + CoA | endoplasmic reticulum | 2.3.1.26 | SOAT1 or SOAT2 | -
MAR03688 | cholesterol-ester-7-tetrade + H2O → (7Z)-tetradecenoic acid + cholesterol + H+ | endoplasmic reticulum | 3.1.1.13 | LIPA or CEL | -
MAR03630 | 5-tetradecenoyl-CoA + cholesterol → cholesterol-ester-5-tetra + CoA | endoplasmic reticulum | 2.3.1.26 | SOAT1 or SOAT2 | -
MAR03689 | cholesterol-ester-5-tetra + H2O → cholesterol + H+ + physeteric acid | endoplasmic reticulum | 3.1.1.13 | LIPA or CEL | -
MAR03631 | cholesterol + pentadecanoyl-CoA → cholesterol-ester-penta + CoA | endoplasmic reticulum | 2.3.1.26 | SOAT1 or SOAT2 | -
MAR03690 | cholesterol-ester-penta + H2O → cholesterol + H+ + pentadecylic acid | endoplasmic reticulum | 3.1.1.13 | LIPA or CEL | -
MAR03632 | cholesterol + palmitoyl-CoA → cholesterol-ester-palm + CoA | endoplasmic reticulum | 2.3.1.26 | SOAT1 or SOAT2 | 2760547, 7822296, 9242919
MAR03691 | cholesterol-ester-palm + H2O → cholesterol + H+ + palmitate | endoplasmic reticulum | 3.1.1.13 | LIPA or CEL | 11230747, 8112342
MAR03633 | 7-hexadecenoyl-CoA + cholesterol → cholesterol-ester-7-hexa + CoA | endoplasmic reticulum | 2.3.1.26 | SOAT1 or SOAT2 | -
MAR03692 | cholesterol-ester-7-hexa + H2O → 7-palmitoleic acid + cholesterol + H+ | endoplasmic reticulum | 3.1.1.13 | LIPA or CEL | -
MAR03634 | cholesterol + palmitoleoyl-CoA → cholesterol-ester-palmn + CoA | endoplasmic reticulum | 2.3.1.26 | SOAT1 or SOAT2 | 2760547, 7822296, 9242919
MAR03693 | cholesterol-ester-palmn + H2O → cholesterol + H+ + palmitolate | endoplasmic reticulum | 3.1.1.13 | LIPA or CEL | 11230747, 8112342
MAR03635 | cholesterol + heptadecanoyl-CoA → cholesterol-ester-hepta + CoA | endoplasmic reticulum | 2.3.1.26 | SOAT1 or SOAT2 | -
MAR03694 | cholesterol-ester-hepta + H2O → cholesterol + H+ + margaric acid | endoplasmic reticulum | 3.1.1.13 | LIPA or CEL | -
MAR03636 | (10Z)-heptadecenoyl-CoA + cholesterol → cholesterol-ester-10-hepta + CoA | endoplasmic reticulum | 2.3.1.26 | SOAT1 or SOAT2 | -
MAR03695 | cholesterol-ester-10-hepta + H2O → (10Z)-heptadecenoic acid + cholesterol + H+ | endoplasmic reticulum | 3.1.1.13 | LIPA or CEL | -
MAR03637 | 9-heptadecenoyl-CoA + cholesterol → cholesterol-ester-9-heptade + CoA | endoplasmic reticulum | 2.3.1.26 | SOAT1 or SOAT2 | -
MAR03696 | cholesterol-ester-9-heptade + H2O → 9-heptadecylenic acid + cholesterol + H+ | endoplasmic reticulum | 3.1.1.13 | LIPA or CEL | -
MAR03638 | cholesterol + stearoyl-CoA → cholesterol-ester-stea + CoA | endoplasmic reticulum | 2.3.1.26 | SOAT1 or SOAT2 | 2760547, 7822296, 9242919
MAR03697 | cholesterol-ester-stea + H2O → cholesterol + H+ + stearate | endoplasmic reticulum | 3.1.1.13 | LIPA or CEL | 11230747, 8112342
MAR03639 | (13Z)-octadecenoyl-CoA + cholesterol → cholesterol-ester-13-octade + CoA | endoplasmic reticulum | 2.3.1.26 | SOAT1 or SOAT2 | -
MAR03698 | cholesterol-ester-13-octade + H2O → (13Z)-octadecenoic acid + cholesterol + H+ | endoplasmic reticulum | 3.1.1.13 | LIPA or CEL | -
MAR03640 | cholesterol + cis-vaccenoyl-CoA → cholesterol-ester-cis-vac + CoA | endoplasmic reticulum | 2.3.1.26 | SOAT1 or SOAT2 | -
MAR03699 | cholesterol-ester-cis-vac + H2O → cholesterol + cis-vaccenic acid + H+ | endoplasmic reticulum | 3.1.1.13 | LIPA or CEL | -
MAR03641 | cholesterol + oleoyl-CoA → cholesterol-ester-ol + CoA | endoplasmic reticulum | 2.3.1.26 | SOAT1 or SOAT2 | 2760547, 7822296, 9242919
MAR03700 | cholesterol-ester-ol + H2O → cholesterol + H+ + oleate | endoplasmic reticulum | 3.1.1.13 | LIPA or CEL | 11230747, 8112342
MAR03642 | (9E)-octadecenoyl-CoA + cholesterol → cholesterol-ester-9-octa + CoA | endoplasmic reticulum | 2.3.1.26 | SOAT1 or SOAT2 | -
MAR03701 | cholesterol-ester-9-octa + H2O → cholesterol + elaidate + H+ | endoplasmic reticulum | 3.1.1.13 | LIPA or CEL | -
MAR03643 | (7Z)-octadecenoyl-CoA + cholesterol → cholesterol-ester-7-octade + CoA | endoplasmic reticulum | 2.3.1.26 | SOAT1 or SOAT2 | -
MAR03644 | (6Z,9Z)-octadecadienoyl-CoA + cholesterol → cholesterol-ester-6,9-octa + CoA | endoplasmic reticulum | 2.3.1.26 | SOAT1 or SOAT2 | -
MAR03703 | cholesterol-ester-6,9-octa + H2O → (6Z,9Z)-octadecadienoic acid + cholesterol + H+ | endoplasmic reticulum | 3.1.1.13 | LIPA or CEL | -
MAR03645 | cholesterol + nonadecanoyl-CoA → cholesterol-ester-nanode + CoA | endoplasmic reticulum | 2.3.1.26 | SOAT1 or SOAT2 | -
MAR03704 | cholesterol-ester-nanode + H2O → cholesterol + H+ + nonadecylic acid | endoplasmic reticulum | 3.1.1.13 | LIPA or CEL | -
MAR03646 | cholesterol + eicosanoyl-CoA → cholesterol-ester-eico + CoA | endoplasmic reticulum | 2.3.1.26 | SOAT1 or SOAT2 | -
MAR03705 | cholesterol-ester-eico + H2O → cholesterol + eicosanoate + H+ | endoplasmic reticulum | 3.1.1.13 | LIPA or CEL | -
MAR03647 | (13Z)-eicosenoyl-CoA + cholesterol → cholesterol-ester-13-eicose + CoA | endoplasmic reticulum | 2.3.1.26 | SOAT1 or SOAT2 | -
MAR03706 | cholesterol-ester-13-eicose + H2O → (13Z)-eicosenoic acid + cholesterol + H+ | endoplasmic reticulum | 3.1.1.13 | LIPA or CEL | -
MAR03648 | (11Z)-eicosenoyl-CoA + cholesterol → cholesterol-ester-11-eico + CoA | endoplasmic reticulum | 2.3.1.26 | SOAT1 or SOAT2 | -
MAR03707 | cholesterol-ester-11-eico + H2O → cholesterol + cis-gondoic acid + H+ | endoplasmic reticulum | 3.1.1.13 | LIPA or CEL | -
MAR03649 | 9-eicosenoyl-CoA + cholesterol → cholesterol-ester-9-eicose + CoA | endoplasmic reticulum | 2.3.1.26 | SOAT1 or SOAT2 | -
MAR03708 | cholesterol-ester-9-eicose + H2O → 9-eicosenoic acid + cholesterol + H+ | endoplasmic reticulum | 3.1.1.13 | LIPA or CEL | -
MAR03650 | (8Z,11Z)-eicosadienoyl-CoA + cholesterol → cholesterol-ester-8,11-eico + CoA | endoplasmic reticulum | 2.3.1.26 | SOAT1 or SOAT2 | -
MAR03709 | cholesterol-ester-8,11-eico + H2O → 8,11-eicosadienoic acid + cholesterol + H+ | endoplasmic reticulum | 3.1.1.13 | LIPA or CEL | -
MAR03651 | (5Z,8Z,11Z)-eicosatrienoyl-CoA + cholesterol → cholesterol-ester-5,8,11-eico + CoA | endoplasmic reticulum | 2.3.1.26 | SOAT1 or SOAT2 | -
MAR03710 | cholesterol-ester-5,8,11-eico + H2O → cholesterol + H+ + mead acid | endoplasmic reticulum | 3.1.1.13 | LIPA or CEL | -
MAR03652 | cholesterol + heneicosanoyl-CoA → cholesterol-ester-heneico + CoA | endoplasmic reticulum | 2.3.1.26 | SOAT1 or SOAT2 | -
MAR03711 | cholesterol-ester-heneico + H2O → cholesterol + H+ + henicosanoic acid | endoplasmic reticulum | 3.1.1.13 | LIPA or CEL | -
MAR03653 | cholesterol + docosanoyl-CoA → cholesterol-ester-docosa + CoA | endoplasmic reticulum | 2.3.1.26 | SOAT1 or SOAT2 | -
MAR03712 | cholesterol-ester-docosa + H2O → behenic acid + cholesterol + H+ | endoplasmic reticulum | 3.1.1.13 | LIPA or CEL | -
MAR03654 | (13Z)-docosenoyl-CoA + cholesterol → cholesterol-ester-13-docose + CoA | endoplasmic reticulum | 2.3.1.26 | SOAT1 or SOAT2 | -
MAR03713 | cholesterol-ester-13-docose + H2O → cholesterol + cis-erucic acid + H+ | endoplasmic reticulum | 3.1.1.13 | LIPA or CEL | -
MAR03655 | (11Z)-docosenoyl-CoA + cholesterol → cholesterol-ester-11-docose + CoA | endoplasmic reticulum | 2.3.1.26 | SOAT1 or SOAT2 | -
MAR03714 | cholesterol-ester-11-docose + H2O → cholesterol + cis-cetoleic acid + H+ | endoplasmic reticulum | 3.1.1.13 | LIPA or CEL | -
MAR03656 | cholesterol + tricosanoyl-CoA → cholesterol-ester-trico + CoA | endoplasmic reticulum | 2.3.1.26 | SOAT1 or SOAT2 | -
MAR03715 | cholesterol-ester-trico + H2O → cholesterol + H+ + tricosanoic acid | endoplasmic reticulum | 3.1.1.13 | LIPA or CEL | -
MAR03657 | cholesterol + tetracosanoyl-CoA → cholesterol-ester-tetraco + CoA | endoplasmic reticulum | 2.3.1.26 | SOAT1 or SOAT2 | -
MAR03716 | cholesterol-ester-tetraco + H2O → cholesterol + H+ + lignocerate | endoplasmic reticulum | 3.1.1.13 | LIPA or CEL | -
MAR03658 | (15Z)-tetracosenoyl-CoA + cholesterol → cholesterol-ester-15-tetra + CoA | endoplasmic reticulum | 2.3.1.26 | SOAT1 or SOAT2 | -
MAR03717 | cholesterol-ester-15-tetra + H2O → cholesterol + H+ + nervonic acid | endoplasmic reticulum | 3.1.1.13 | LIPA or CEL | -
MAR03659 | cholesterol + hexacosanoyl-CoA → cholesterol-ester-hexacosa + CoA | endoplasmic reticulum | 2.3.1.26 | SOAT1 or SOAT2 | -
MAR03718 | cholesterol-ester-hexacosa + H2O → cerotic acid + cholesterol + H+ | endoplasmic reticulum | 3.1.1.13 | LIPA or CEL | -
MAR03660 | cholesterol + hexacosenoyl-CoA → cholesterol-ester-hexecose + CoA | endoplasmic reticulum | 2.3.1.26 | SOAT1 or SOAT2 | -
MAR03719 | cholesterol-ester-hexecose + H2O → cholesterol + H+ + ximenic acid | endoplasmic reticulum | 3.1.1.13 | LIPA or CEL | -
MAR03661 | cholesterol + linolenoyl-CoA → cholesterol-ester-linolen + CoA | endoplasmic reticulum | 2.3.1.26 | SOAT1 or SOAT2 | 2760547, 7822296, 9242919
MAR03720 | cholesterol-ester-linolen + H2O → cholesterol + H+ + linolenate | endoplasmic reticulum | 3.1.1.13 | LIPA or CEL | 11230747, 8112342
MAR03662 | (6Z,9Z,12Z,15Z)-octadecatetraenoyl-CoA + cholesterol → cholesterol-ester-6,9,12,15-octa + CoA | endoplasmic reticulum | 2.3.1.26 | SOAT1 or SOAT2 | -
MAR03721 | cholesterol-ester-6,9,12,15-octa + H2O → cholesterol + H+ + stearidonic acid | endoplasmic reticulum | 3.1.1.13 | LIPA or CEL | -
MAR03663 | (8Z,11Z,14Z,17Z)-eicosatetraenoyl-CoA + cholesterol → cholesterol-ester-8,11,14,17-eico + CoA | endoplasmic reticulum | 2.3.1.26 | SOAT1 or SOAT2 | -
MAR03722 | cholesterol-ester-8,11,14,17-eico + H2O → cholesterol + H+ + omega-3-arachidonic acid | endoplasmic reticulum | 3.1.1.13 | LIPA or CEL | -
MAR03664 | (5Z,8Z,11Z,14Z,17Z)-eicosapentaenoyl-CoA + cholesterol → cholesterol-ester-5,8,11,14,17-eico + CoA | endoplasmic reticulum | 2.3.1.26 | SOAT1 or SOAT2 | -
MAR03723 | cholesterol-ester-5,8,11,14,17-eico + H2O → cholesterol + EPA + H+ | endoplasmic reticulum | 3.1.1.13 | LIPA or CEL | -
MAR03665 | (7Z,10Z,13Z,16Z,19Z)-docosapentaenoyl-CoA + cholesterol → cholesterol-ester-7,10,13,16,19-docosa + CoA | endoplasmic reticulum | 2.3.1.26 | SOAT1 or SOAT2 | -
MAR03724 | cholesterol-ester-7,10,13,16,19-docosa + H2O → cholesterol + DPA + H+ | endoplasmic reticulum | 3.1.1.13 | LIPA or CEL | -
MAR03666 | (9Z,12Z,15Z,18Z,21Z)-tetracosapentaenoyl-CoA + cholesterol → cholesterol-ester-9,12,15,18,21-tetra + CoA | endoplasmic reticulum | 2.3.1.26 | SOAT1 or SOAT2 | -
MAR03725 | cholesterol-ester-9,12,15,18,21-tetra + H2O → (9Z,12Z,15Z,18Z,21Z)-TPA + cholesterol + H+ | endoplasmic reticulum | 3.1.1.13 | LIPA or CEL | -
MAR03667 | (6Z,9Z,12Z,15Z,18Z,21Z)-tetracosahexaenoyl-CoA + cholesterol → cholesterol-ester-6,9,12,15,18,21-tetra + CoA | endoplasmic reticulum | 2.3.1.26 | SOAT1 or SOAT2 | -
MAR03726 | cholesterol-ester-6,9,12,15,18,21-tetra + H2O → (6Z,9Z,12Z,15Z,18Z,21Z)-THA + cholesterol + H+ | endoplasmic reticulum | 3.1.1.13 | LIPA or CEL | -
MAR03668 | (4Z,7Z,10Z,13Z,16Z,19Z)-docosahexaenoyl-CoA + cholesterol → cholesterol-ester-4,7,10,13,16,19-doco + CoA | endoplasmic reticulum | 2.3.1.26 | SOAT1 or SOAT2 | -
MAR03727 | cholesterol-ester-4,7,10,13,16,19-doco + H2O → cholesterol + DHA + H+ | endoplasmic reticulum | 3.1.1.13 | LIPA or CEL | -
MAR03669 | (11Z,14Z,17Z)-eicosatrienoyl-CoA + cholesterol → cholesterol-ester-11,14,17-eico + CoA | endoplasmic reticulum | 2.3.1.26 | SOAT1 or SOAT2 | -
MAR03728 | cholesterol-ester-11,14,17-eico + H2O → (11Z,14Z,17Z)-eicosatrienoic acid + cholesterol + H+ | endoplasmic reticulum | 3.1.1.13 | LIPA or CEL | -
MAR03670 | 13,16,19-docosatrienoyl-CoA + cholesterol → cholesterol-ester-13,16,19-doco + CoA | endoplasmic reticulum | 2.3.1.26 | SOAT1 or SOAT2 | -
MAR03729 | cholesterol-ester-13,16,19-doco + H2O → 13,16,19-docosatrienoic acid + cholesterol + H+ | endoplasmic reticulum | 3.1.1.13 | LIPA or CEL | -
MAR03671 | 10,13,16,19-docosatetraenoyl-CoA + cholesterol → cholesterol-ester-10,13,16,19-docosa + CoA | endoplasmic reticulum | 2.3.1.26 | SOAT1 or SOAT2 | -
MAR03672 | 12,15,18,21-tetracosatetraenoyl-CoA + cholesterol → cholesterol-ester-12,15,18,21-tetracosa + CoA | endoplasmic reticulum | 2.3.1.26 | SOAT1 or SOAT2 | -
MAR03673 | cholesterol + linoleoyl-CoA → cholesterol-ester-lin + CoA | endoplasmic reticulum | 2.3.1.26 | SOAT1 or SOAT2 | 2760547, 7822296, 9242919
MAR03732 | cholesterol-ester-lin + H2O → cholesterol + H+ + linoleate | endoplasmic reticulum | 3.1.1.13 | LIPA or CEL | 11230747, 8112342
MAR03674 | cholesterol + gamma-linolenoyl-CoA → cholesterol-ester-gamma-lin + CoA | endoplasmic reticulum | 2.3.1.26 | SOAT1 or SOAT2 | 2760547, 7822296, 9242919
MAR03733 | cholesterol-ester-gamma-lin + H2O → cholesterol + gamma-linolenate + H+ | endoplasmic reticulum | 3.1.1.13 | LIPA or CEL | 11230747, 8112342
MAR03675 | cholesterol + dihomo-gamma-linolenoyl-CoA → cholesterol-ester-dihomo-gamma + CoA | endoplasmic reticulum | 2.3.1.26 | SOAT1 or SOAT2 | -
MAR03734 | cholesterol-ester-dihomo-gamma + H2O → cholesterol + dihomo-gamma-linolenate + H+ | endoplasmic reticulum | 3.1.1.13 | LIPA or CEL | -
MAR03676 | arachidonyl-CoA + cholesterol → cholesterol-ester-arach + CoA | endoplasmic reticulum | 2.3.1.26 | SOAT1 or SOAT2 | 2760547, 7822296, 9242919
MAR03735 | cholesterol-ester-arach + H2O → arachidonate + cholesterol + H+ | endoplasmic reticulum | 3.1.1.13 | LIPA or CEL | 11230747, 8112342
MAR03677 | (7Z,10Z,13Z,16Z)-docosatetraenoyl-CoA + cholesterol → cholesterol-ester-7,10,13,16-docosa + CoA | endoplasmic reticulum | 2.3.1.26 | SOAT1 or SOAT2 | -
MAR03736 | cholesterol-ester-7,10,13,16-docosa + H2O → adrenic acid + cholesterol + H+ | endoplasmic reticulum | 3.1.1.13 | LIPA or CEL | -
MAR03678 | (9Z,12Z,15Z,18Z)-tetracosatetraenoyl-CoA + cholesterol → cholesterol-ester-9,12,15,18-tetraco + CoA | endoplasmic reticulum | 2.3.1.26 | SOAT1 or SOAT2 | -
MAR03737 | cholesterol-ester-9,12,15,18-tetraco + H2O → (9Z,12Z,15Z,18Z)-TTA + cholesterol + H+ | endoplasmic reticulum | 3.1.1.13 | LIPA or CEL | -
MAR03679 | (6Z,9Z,12Z,15Z,18Z)-tetracosapentaenoyl-CoA + cholesterol → cholesterol-ester-6,9,12,15,18-tetraco + CoA | endoplasmic reticulum | 2.3.1.26 | SOAT1 or SOAT2 | -
MAR03738 | cholesterol-ester-6,9,12,15,18-tetraco + H2O → (6Z,9Z,12Z,15Z,18Z)-TPA + cholesterol + H+ | endoplasmic reticulum | 3.1.1.13 | LIPA or CEL | -
MAR03680 | (4Z,7Z,10Z,13Z,16Z)-docosapentaenoyl-CoA + cholesterol → cholesterol-ester-4,7,10,13,16-docosa + CoA | endoplasmic reticulum | 2.3.1.26 | SOAT1 or SOAT2 | -
MAR03739 | cholesterol-ester-4,7,10,13,16-docosa + H2O → (4Z,7Z,10Z,13Z,16Z)-DPA + cholesterol + H+ | endoplasmic reticulum | 3.1.1.13 | LIPA or CEL | -
MAR03681 | (11Z,14Z)-eicosadienoyl-CoA + cholesterol → cholesterol-ester-11,14-eicosa + CoA | endoplasmic reticulum | 2.3.1.26 | SOAT1 or SOAT2 | -
MAR03740 | cholesterol-ester-11,14-eicosa + H2O → (11Z,14Z)-eicosadienoic acid + cholesterol + H+ | endoplasmic reticulum | 3.1.1.13 | LIPA or CEL | -
MAR03682 | (13Z,16Z)-docosadienoyl-CoA + cholesterol → cholesterol-ester-13,16-docosa + CoA | endoplasmic reticulum | 2.3.1.26 | SOAT1 or SOAT2 | -
MAR03741 | cholesterol-ester-13,16-docosa + H2O → (13Z,16Z)-docosadienoic acid + cholesterol + H+ | endoplasmic reticulum | 3.1.1.13 | LIPA or CEL | -
MAR03683 | 10,13,16-docosatrienoyl-CoA + cholesterol → cholesterol-ester-10,13,16-docosa + CoA | endoplasmic reticulum | 2.3.1.26 | SOAT1 or SOAT2 | -

Genes: LIPA, CEL, SOAT1, SOAT2

Subsystem: Formation and hydrolysis of cholesterol esters